Pathway: Folate biosynthesis - Bacillus cereus ATCC 14579
KEGG pathway bce00790
Organism: Bacillus cereus ATCC 14579 (Prokaryotes > Bacteria > Bacilli > Bacillus)
Genes are placed on KEGG's reference pathway by orthology. The organism may not use every step.
Class: Metabolism > Metabolism of cofactors and vitamins

Tetrahydrofolate biosynthesis, GTP => THF (module M00126, complete in this genome):
Step 1: GTP => Formamidopyrimidine nucleoside triphosphate. GTP + H2O <=> Formamidopyrimidine nucleoside triphosphate (R00428, EC 3.5.4.16). Catalysed by GTP cyclohydrolase IA: BC1511.
Step 2: Formamidopyrimidine nucleoside triphosphate => 2,5-Diaminopyrimidine nucleoside triphosphate. Formamidopyrimidine nucleoside triphosphate + H2O <=> 2,5-Diaminopyrimidine nucleoside triphosphate + Formate (R05046, EC 3.5.4.16). Catalysed by GTP cyclohydrolase IA: BC1511.
Step 3: 2,5-Diaminopyrimidine nucleoside triphosphate <=> 2,5-Diamino-6-(5'-triphosphoryl-3',4'-trihydroxy-2'-oxopentyl)-amino-4-oxopyrimidine (R05048, EC 3.5.4.16). Catalysed by GTP cyclohydrolase IA: BC1511.
Step 4: 2,5-Diamino-6-(5'-triphosphoryl-3',4'-trihydroxy-2'-oxopentyl)-amino-4-oxopyrimidine => 7,8-Dihydroneopterin 3'-triphosphate. 7,8-Dihydroneopterin 3'-triphosphate + H2O <=> 2,5-Diamino-6-(5'-triphosphoryl-3',4'-trihydroxy-2'-oxopentyl)-amino-4-oxopyrimidine (R04639, EC 3.5.4.16). Catalysed by GTP cyclohydrolase IA: BC1511.
Step 5: 7,8-Dihydroneopterin 3'-triphosphate => Dihydroneopterin phosphate. 7,8-Dihydroneopterin 3'-triphosphate + H2O <=> Dihydroneopterin phosphate + Diphosphate (R04638, EC 3.6.1.67). Catalysed by dihydroneopterin triphosphate diphosphatase: BC2722.
Step 6: Dihydroneopterin phosphate => 7,8-Dihydroneopterin. Reaction R04621. No gene is listed for this step.
  Alternative to steps 5-6: 7,8-Dihydroneopterin 3'-triphosphate => 7,8-Dihydroneopterin. 7,8-Dihydroneopterin 3'-triphosphate + 3 H2O <=> 7,8-Dihydroneopterin + 3 Orthophosphate (R04620, EC 3.1.3.1). Catalysed by alkaline phosphatase: BC2986, BC4343.
Step 7: 7,8-Dihydroneopterin => 6-(Hydroxymethyl)-7,8-dihydropterin. 7,8-Dihydroneopterin <=> Glycolaldehyde + 6-(Hydroxymethyl)-7,8-dihydropterin (R03504, EC 4.1.2.25). Catalysed by 7,8-dihydroneopterin aldolase/epimerase/oxygenase: BC0080.
Step 8: 6-(Hydroxymethyl)-7,8-dihydropterin => 6-Hydroxymethyl-7,8-dihydropterin diphosphate. ATP + 6-(Hydroxymethyl)-7,8-dihydropterin <=> AMP + 6-Hydroxymethyl-7,8-dihydropterin diphosphate (R03503, EC 2.7.6.3). Catalysed by 2-amino-4-hydroxy-6-hydroxymethyldihydropteridine diphosphokinase: BC0081.
Step 9: From the product of step 7: 6-(Hydroxymethyl)-7,8-dihydropterin => Dihydropteroate. 6-(Hydroxymethyl)-7,8-dihydropterin + 4-Aminobenzoate <=> Dihydropteroate + H2O (R03066, EC 2.5.1.15). Catalysed by dihydropteroate synthase: BC0079.
Step 10: From the product of step 8: 6-Hydroxymethyl-7,8-dihydropterin diphosphate => Dihydropteroate. 6-Hydroxymethyl-7,8-dihydropterin diphosphate + 4-Aminobenzoate <=> Diphosphate + Dihydropteroate (R03067, EC 2.5.1.15). Catalysed by dihydropteroate synthase: BC0079.
Step 11: Dihydropteroate => Dihydrofolate. ATP + Dihydropteroate + L-Glutamate <=> ADP + Orthophosphate + Dihydrofolate (R02237, EC 6.3.2.12, 6.3.2.17). Catalysed by dihydrofolate synthase / folylpolyglutamate synthase: BC4464.
Step 12: Dihydrofolate <=> Tetrahydrofolate. Tetrahydrofolate + NAD+ <=> Dihydrofolate + NADH + H+ (R00936, EC 1.5.1.3). Catalysed by dihydrofolate reductase: BC2192. Alternatively: Tetrahydrofolate + NADP+ <=> Dihydrofolate + NADPH + H+ (R00939, EC 1.5.1.3). Catalysed by dihydrofolate reductase: BC2192.

PreQ1 biosynthesis, GTP => 7-Aminomethyl-7-deazaguanine (module M00988, complete in this genome):
Step 1: GTP => Formamidopyrimidine nucleoside triphosphate. Reaction R00428 (BC1511), as in step 1 of module M00126.
Step 2: Formamidopyrimidine nucleoside triphosphate => 2,5-Diaminopyrimidine nucleoside triphosphate. Reaction R05046 (BC1511), as in step 2 of module M00126.
Step 3: 2,5-Diaminopyrimidine nucleoside triphosphate => 2,5-Diamino-6-(5'-triphosphoryl-3',4'-trihydroxy-2'-oxopentyl)-amino-4-oxopyrimidine. Reaction R05048 (BC1511), as in step 3 of module M00126.
Step 4: 2,5-Diamino-6-(5'-triphosphoryl-3',4'-trihydroxy-2'-oxopentyl)-amino-4-oxopyrimidine => 7,8-Dihydroneopterin 3'-triphosphate. Reaction R04639 (BC1511), as in step 4 of module M00126.
Step 5: 7,8-Dihydroneopterin 3'-triphosphate => 6-Carboxy-5,6,7,8-tetrahydropterin. 7,8-Dihydroneopterin 3'-triphosphate + H2O <=> 6-Carboxy-5,6,7,8-tetrahydropterin + Acetaldehyde + Triphosphate (R09959, EC 4.1.2.50). Catalysed by 6-pyruvoyltetrahydropterin/6-carboxytetrahydropterin synthase: BC1342.
Step 6: 6-Carboxy-5,6,7,8-tetrahydropterin => 7-Carboxy-7-carbaguanine. 6-Carboxy-5,6,7,8-tetrahydropterin <=> 7-Carboxy-7-carbaguanine + Ammonia (R10002, EC 4.3.99.3). Catalysed by 7-carboxy-7-deazaguanine synthase: BC1343.
Step 7: 7-Carboxy-7-carbaguanine => 7-Cyano-7-carbaguanine. 2 ATP + Ammonia + 7-Carboxy-7-carbaguanine <=> 2 AMP + 2 Diphosphate + 7-Cyano-7-carbaguanine (R09978, EC 6.3.4.20). Catalysed by 7-cyano-7-deazaguanine synthase: BC1341.
Step 8: 7-Cyano-7-carbaguanine => 7-Aminomethyl-7-carbaguanine. 7-Aminomethyl-7-carbaguanine + 2 NADP+ <=> 7-Cyano-7-carbaguanine + 2 NADPH + 2 H+ (R07605, EC 1.7.1.13). Catalysed by 7-cyano-7-deazaguanine reductase: BC1344.

Further reactions:
  GTP => 2,5-Diamino-6-(5-phospho-D-ribosylamino)pyrimidin-4(3H)-one. GTP + 4 H2O <=> Formate + 2,5-Diamino-6-(5-phospho-D-ribosylamino)pyrimidin-4(3H)-one + 2 Orthophosphate (R00425, EC 3.5.4.25). Catalysed by GTP cyclohydrolase II: BC3388; 3,4-dihydroxy 2-butanone 4-phosphate synthase / GTP cyclohydrolase II: BC4111.
  7,8-Dihydroneopterin 3'-triphosphate => 6-Pyruvoyltetrahydropterin. 7,8-Dihydroneopterin 3'-triphosphate <=> 6-Pyruvoyltetrahydropterin + Triphosphate (R04286, EC 4.2.3.12). Catalysed by 6-pyruvoyltetrahydropterin/6-carboxytetrahydropterin synthase: BC1342.
  GTP => (8S)-3',8-Cyclo-7,8-dihydroguanosine 5'-triphosphate. GTP + S-Adenosyl-L-methionine + Reduced acceptor <=> (8S)-3',8-Cyclo-7,8-dihydroguanosine 5'-triphosphate + 5'-Deoxyadenosine + L-Methionine + Acceptor (R09394, EC 4.1.99.22). Catalysed by GTP 3',8-cyclase: BC2123, BC3569, BC4724.
  (8S)-3',8-Cyclo-7,8-dihydroguanosine 5'-triphosphate => Precursor Z. (8S)-3',8-Cyclo-7,8-dihydroguanosine 5'-triphosphate + H2O <=> Precursor Z + Diphosphate (R11372, EC 4.6.1.17). Catalysed by cyclic pyranopterin monophosphate synthase: BC4722.
  7,8-Dihydroneopterin => 7,8-Dihydroxanthopterin. 7,8-Dihydroneopterin + Oxygen <=> 7,8-Dihydroxanthopterin + Formate + Glycolaldehyde (R11037, EC 1.13.11.81). Catalysed by 7,8-dihydroneopterin aldolase/epimerase/oxygenase: BC0080.
  7,8-Dihydroneopterin <=> 7,8-Dihydromonapterin (R11073, EC 5.1.99.8). Catalysed by 7,8-dihydroneopterin aldolase/epimerase/oxygenase: BC0080.
  Dihydrofolate <=> Folate. Dihydrofolate + NAD+ <=> Folate + NADH + H+ (R02235, EC 1.5.1.3). Catalysed by dihydrofolate reductase: BC2192.
  Folate => Tetrahydrofolate. Tetrahydrofolate + 2 NAD+ <=> Folate + 2 NADH + 2 H+ (R00937, EC 1.5.1.3). Catalysed by dihydrofolate reductase: BC2192.
  Tetrahydrofolate <=> THF-L-glutamate. ATP + Tetrahydrofolate + L-Glutamate <=> ADP + Orthophosphate + THF-L-glutamate (R00942, EC 6.3.2.17). Catalysed by dihydrofolate synthase / folylpolyglutamate synthase: BC4464.
  Folate => Tetrahydrofolate. Tetrahydrofolate + 2 NADP+ <=> Folate + 2 NADPH + 2 H+ (R00940, EC 1.5.1.3). Catalysed by dihydrofolate reductase: BC2192.
  Dihydrofolate <=> Folate. Dihydrofolate + NADP+ <=> Folate + NADPH + H+ (R02236, EC 1.5.1.3). Catalysed by dihydrofolate reductase: BC2192.
  Tetrahydrobiopterin => 4a-Hydroxytetrahydrobiopterin. L-Phenylalanine + Tetrahydrobiopterin + Oxygen <=> L-Tyrosine + 4a-Hydroxytetrahydrobiopterin (R07211, EC 1.14.16.1). Catalysed by phenylalanine-4-hydroxylase: BC4352.
  4a-Hydroxytetrahydrobiopterin => Dihydrobiopterin. 4a-Hydroxytetrahydrobiopterin <=> Dihydrobiopterin + H2O (R04734, EC 4.2.1.96). Catalysed by 4a-hydroxytetrahydrobiopterin dehydratase: BC4353.
  7,8-Dihydrobiopterin => Tetrahydrobiopterin. Tetrahydrobiopterin + NADP+ <=> 7,8-Dihydrobiopterin + NADPH + H+ (R11765, EC 1.5.1.3). Catalysed by dihydrofolate reductase: BC2192.
  4-Amino-4-deoxychorismate => 4-Aminobenzoate. 4-Amino-4-deoxychorismate <=> 4-Aminobenzoate + Pyruvate (R05553, EC 4.1.3.38). Catalysed by 4-amino-4-deoxychorismate lyase: BC0078.
  Chorismate => 4-Amino-4-deoxychorismate. Chorismate + 2 L-Glutamine + H2O <=> 4-Amino-4-deoxychorismate + 2 L-Glutamate + Ammonia (R12939, EC 2.6.1.123). Catalysed by 4-amino-4-deoxychorismate synthase (2-amino-4-deoxychorismate-forming) component II: BC0077; 4-amino-4-deoxychorismate synthase (2-amino-4-deoxychorismate-forming) component I: BC0076.
  THF-polyglutamate <=> THF-polyglutamate. ATP + THF-polyglutamate(n) + L-Glutamate <=> ADP + Orthophosphate + THF-polyglutamate(n+1) (R04241, EC 6.3.2.17). Catalysed by dihydrofolate synthase / folylpolyglutamate synthase: BC4464.

Compounds on the reference map, across all species:
GTP; Tetrahydrofolate; 5-Phospho-alpha-D-ribose 1-diphosphate; 4-Hydroxybenzoate; Chorismate; Glycolaldehyde; Dihydrobiopterin; Tetrahydrobiopterin; Dihydrofolate; Folate; 4-Aminobenzoate; Sepiapterin; Dihydropteroate; 5,6,7,8-Tetrahydromethanopterin; 6-(Hydroxymethyl)-7,8-dihydropterin; 2,5-Diamino-6-(5-phospho-D-ribosylamino)pyrimidin-4(3H)-one; Pyrimidodiazepine; 7,8-Dihydrobiopterin; THF-polyglutamate; 6-Pyruvoyltetrahydropterin; 6-Lactoyl-5,6,7,8-tetrahydropterin; 6-Hydroxymethyl-7,8-dihydropterin diphosphate; 7,8-Dihydroneopterin; 7,8-Dihydroneopterin 3'-triphosphate; Formamidopyrimidine nucleoside triphosphate; 2,5-Diaminopyrimidine nucleoside triphosphate; Molybdopterin; Dihydroneopterin phosphate; Neopterin; 7,8-Dihydromethanopterin; 2,5-Diamino-6-(5'-triphosphoryl-3',4'-trihydroxy-2'-oxopentyl)-amino-4-oxopyrimidine; Biopterin; THF-L-glutamate; 4-Amino-4-deoxychorismate; 4a-Hydroxytetrahydrobiopterin; 7-Cyano-7-carbaguanine; 7-Aminomethyl-7-carbaguanine; Molybdoenzyme molybdenum cofactor; Precursor Z; Tetrahydrosarcinapterin; Adenylated molybdopterin; Guanylyl molybdenum cofactor; 6-Carboxy-5,6,7,8-tetrahydropterin; 7-Carboxy-7-carbaguanine; L-threo-Tetrahydrobiopterin; 4-(beta-D-Ribofuranosyl)aniline 5'-phosphate; N-[(7,8-Dihydropterin-6-yl)methyl]-4-(beta-D-ribofuranosyl)aniline 5'-phosphate; 7,8-Dihydroneopterin 2'-phosphate; 7,8-Dihydroneopterin 2',3'-cyclic phosphate; 5,6,7,8-Tetrahydromonapterin; 7,8-Dihydromonapterin; 7,8-Dihydroxanthopterin; 7,8-Dihydromonapterin 3'-triphosphate; 4-(beta-D-Ribofuranosyl)phenol 5'-phosphate; (8S)-3',8-Cyclo-7,8-dihydroguanosine 5'-triphosphate; Cytidylyl molybdenum cofactor; Thio-molybdenum cofactor; 6-(1'-Hydroxy-2'-oxopropyl)-tetrahydropterin

Modules complete in this genome:
  Tetrahydrofolate biosynthesis, GTP => THF (M00126)
  Molybdenum cofactor biosynthesis, GTP => molybdenum cofactor (M00880)
  PreQ1 biosynthesis, GTP => 7-Aminomethyl-7-deazaguanine (M00988)

Related pathways:
  Purine metabolism; Benzoate degradation; Phenylalanine, tyrosine and tryptophan biosynthesis; One carbon pool by folate; Methane metabolism
